GCF_001425355 (apachecolab/GEM-Generation-Pipeline): Glycine, serine and threonine metabolism
Organism: an organism or community that the file does not name
6 reactions and 6 genes.
The model file names no subsystems; reactions are grouped by the subsystem or pathway that their identifiers have in BiGG, VMH, KEGG or MetaCyc, so a group may be only a fragment of its pathway.

1. Aminoacetaldehyde CO2 ligase  spontaneous reaction (AALDCDLsi)
   2-Aminomalonate semialdehyde + H+ => Aminoacetaldehyde + CO2  (cytosol)
   Genes: none (spontaneous)

2. ALAS
   Glycine + H+ + Succinyl-CoA <=> 5-Amino-4-oxopentanoate + CO2 + CoA  (cytosol)

3. Betaine-aldehyde dehydrogenase (BETALDHx), EC 1.2.1.8
   Betaine aldehyde + H2O + NAD+ => Glycine betaine + 2 H+ + NADH  (cytosol)
   Genes: WP_055982980.1

4. Glycine-cleavage complex (GCCa), EC 1.4.4.2
   Glycine + H+ + Lipoylprotein S2X => S Aminomethyldihydrolipoylprotein CH6NS2X + CO2  (cytosol)
   Genes: WP_055980131.1 or WP_055987835.1

5. 2-Oxobutanoate dehydrogenase, cytosolic (OBDHc)
   2-Oxobutanoate + CoA + NAD+ => CO2 + NADH + Propanoyl-CoA  (cytosol)
   Genes: WP_055980908.1

6. Serine racemase (SERR), EC 5.1.1.10, 5.1.1.18
   L-Serine <=> D-Serine  (cytosol)
   Genes: WP_055979734.1 or WP_055983323.1